ubiquinol-9 biosynthesis (prokaryotic) in Zea mays
Subsystem of Zea_mays_SEED_model (dengxiao01/model_contorl), a genome-scale metabolic model of Zea mays. It holds 4 reactions.
The model file names no subsystems; reactions are grouped by the subsystem or pathway that their identifiers have in BiGG, VMH, KEGG or MetaCyc, so a group may be only a fragment of its pathway.

1. RXN-9241 (rxn25468_m0), EC 1.14.3.-
   O2 + 2 H+ + 2-methoxy-6-(all-trans-nonaprenyl)phenol -> H2O + 2-methoxy-6-all trans-nonaprenyl-1,4-benzoquinol  (mitochondria_0)
   Genes: unknown gene

2. RXN-9242 (rxn22111_m0), EC 2.1.1.201
   S-Adenosyl-L-methionine + 2-methoxy-6-all trans-nonaprenyl-1,4-benzoquinol -> S-Adenosyl-homocysteine + H+ + 2-methoxy-3-methyl-6-all-trans-nonaprenyl-1,4-benzoquinol  (mitochondria_0)
   Genes: unknown gene

3. 3 Demethylubiquinone 9 3 O methyltransferase m0 (rxn17428_m0), EC 2.1.1.64
   S-Adenosyl-L-methionine + 3-demethylubiquinol-9 <-> S-Adenosyl-homocysteine + H+ + 2,3-dimethoxy-5-methyl-6-[(2E,6E,10E,14E,18E,22E,26E,30E)-3,7,11,15,19,23,27,31,35-nonamethylhexatriaconta-2,6,10,14,18,22,26,30,34-nonaen-1-yl]benzene-1,4-diol  (mitochondria_0)
   Genes: unknown gene

4. RXN-9243 (rxn25469_m0), EC 1.14.-.-
   NADH + O2 + H+ + 2-methoxy-3-methyl-6-all-trans-nonaprenyl-1,4-benzoquinol <-> H2O + NAD + 3-demethylubiquinol-9  (mitochondria_0)
   Genes: unknown gene